# Butanoate metabolism - Maribacter sp. MJ134
KEGG pathway mare00650
Organism: Maribacter sp. MJ134 (Prokaryotes > Bacteria > Bacteroidota > Maribacter)
Projected from a reference pathway through KEGG orthologs, so not all of it need apply to this organism.
Only part of this genome's gene assignments is listed here.
Class: Metabolism > Carbohydrate metabolism

Reactions
  Acetyl-CoA <=> Acetoacetyl-CoA. 2 Acetyl-CoA <=> CoA + Acetoacetyl-CoA (R00238, EC 2.3.1.9). Catalysed by acetyl-CoA C-acetyltransferase: EJ994_02520.
  (S)-3-Hydroxy-3-methylglutaryl-CoA => Acetoacetate + Acetyl-CoA. (S)-3-Hydroxy-3-methylglutaryl-CoA <=> Acetyl-CoA + Acetoacetate (R01360, EC 4.1.3.4). Catalysed by hydroxymethylglutaryl-CoA lyase: EJ994_08105.
  Succinate semialdehyde => Succinate. Succinate semialdehyde + NAD+ + H2O <=> Succinate + NADH + H+ (R00713, EC 1.2.1.16). Catalysed by succinate-semialdehyde dehydrogenase / glutarate-semialdehyde dehydrogenase: EJ994_11250.
  Succinate semialdehyde => Succinate. Succinate semialdehyde + NADP+ + H2O <=> Succinate + NADPH + H+ (R00714, EC 1.2.1.16, 1.2.1.79). Catalysed by succinate-semialdehyde dehydrogenase / glutarate-semialdehyde dehydrogenase: EJ994_11250.
  Acetoacetate <=> Acetoacetyl-CoA. Succinyl-CoA + Acetoacetate <=> Succinate + Acetoacetyl-CoA (R00410, EC 2.8.3.5). Catalysed by 3-oxoacid CoA-transferase subunit A: EJ994_12745; 3-oxoacid CoA-transferase subunit B: EJ994_12740.
  Succinate <=> Fumarate. Quinone + Succinate <=> Hydroquinone + Fumarate (R02164, EC 1.3.5.1). Catalysed by succinate dehydrogenase flavoprotein subunit: EJ994_12695; succinate dehydrogenase iron-sulfur subunit: EJ994_12700.
  (R)-Malate <=> Pyruvate. (R)-Malate + NAD+ <=> Pyruvate + CO2 + NADH + H+ (R00215, EC 1.1.1.83). Catalysed by tartrate dehydrogenase/decarboxylase / D-malate dehydrogenase: EJ994_10350.
  Pyruvate => (S)-2-Acetolactate. (S)-2-Acetolactate + CO2 <=> 2 Pyruvate (R00226, EC 2.2.1.6). Catalysed by acetolactate synthase I/II/III large subunit: ilvB (EJ994_05855); acetolactate synthase I/III small subunit: ilvN (EJ994_05840).
  Crotonoyl-CoA <=> (S)-3-Hydroxybutanoyl-CoA. (S)-3-Hydroxybutanoyl-CoA <=> Crotonoyl-CoA + H2O (R03026, EC 4.2.1.150). Catalysed by short-chain-enoyl-CoA hydratase: EJ994_12370.
  (S)-3-Hydroxybutanoyl-CoA <=> Acetoacetyl-CoA. (S)-3-Hydroxybutanoyl-CoA + NAD+ <=> Acetoacetyl-CoA + NADH + H+ (R01975, EC 1.1.1.35). Catalysed by 3-hydroxyacyl-CoA dehydrogenase: EJ994_03215.
  (S)-3-Hydroxybutanoyl-CoA <=> Acetoacetyl-CoA. (S)-3-Hydroxybutanoyl-CoA + NADP+ <=> Acetoacetyl-CoA + NADPH + H+ (R01976, EC 1.1.1.157). Catalysed by 3-hydroxybutyryl-CoA dehydrogenase: EJ994_03955.
